Cardiolipin Biosynthesis CL(i-13:0/i-16:0/a-13:0/i-22:0) (SMP0058221, PW059146)

Organism: Homo sapiens
Category: Metabolite Pathway / Disease

Summary
Cardiolipin (CL) is an important component of the inner mitochondrial membrane where it constitutes about 20% of the total lipid composition. It is essential for the optimal function of numerous enzymes that are involved in mitochondrial energy metabolism. (Wikipedia) Cardiolipin biosynthesis occurs mainly in the mitochondria, but there also exists an alternative synthesis route for CDP-diacylglycerol that takes place in the endoplasmic reticulum. This second route may supplement this pathway. All membrane-localized enzymes are coloured dark green in the image. First, dihydroxyacetone phosphate (or glycerone phosphate) from glycolysis is used by the cytosolic enzyme glycerol-3-phosphate dehydrogenase [NAD(+)] to synthesize sn-glycerol 3-phosphate. Second, the mitochondrial outer membrane enzyme glycerol-3-phosphate acyltransferase esterifies an acyl-group to the sn-1 position of sn-glycerol 3-phosphate to form 1-acyl-sn-glycerol 3-phosphate (lysophosphatidic acid or LPA). Third, the enzyme 1-acyl-sn-glycerol-3-phosphate acyltransferase converts LPA into phosphatidic acid (PA or 1,2-diacyl-sn-glycerol 3-phosphate) by esterifying an acyl-group to the sn-2 position of the glycerol backbone. PA is then transferred to the inner mitochondrial membrane to continue cardiolipin synthesis. Fourth, magnesium-dependent phosphatidate cytidylyltransferase catalyzes the conversion of PA into CDP-diacylglycerol. Fifth, CDP-diacylglycerol--glycerol-3-phosphate 3-phosphatidyltransferase synthesizes phosphatidylglycerophosphate (PGP). Sixth, phosphatidylglycerophosphatase and protein-tyrosine phosphatase dephosphorylates PGP to form phosphatidylglycerol (PG). Last, cardiolipin synthase catalyzes the synthesis of cardiolipin by transferring a phosphatidyl group from a second CDP-diacylglycerol to PG. It requires a divalent metal cation cofactor. Newly synthesized cardiolipins undergo remodeling, a process carried out by the enzyme tafazzin. A mutated tafazzin gene disrupts this post-synthetic remodeling and causes Barth syndrome (BTHS), an X-linked human disease (PMID: 16973164). BTHS patients seem to lack acyl specificity and consequently, many potential cardiolipin species can exist (PMID: 16226238).

Reactions and transport
1. NADH + Dihydroxyacetone phosphate + Hydrogen Ion => NAD + Glycerol 3-phosphate; enzyme: Glycerol-3-phosphate dehydrogenase [NAD(+)], cytoplasmic (GPD1)
2. Isotridecanoyl-CoA + Glycerol 3-phosphate => Coenzyme A + LPA(i-13:0/0:0); enzyme: Glycerol-3-phosphate acyltransferase 1, mitochondrial (GPAM)
3. LPA(i-13:0/0:0) + Isohexadecanoyl-CoA => Coenzyme A + PA(i-13:0/i-16:0); enzyme: 1-acyl-sn-glycerol-3-phosphate acyltransferase epsilon (AGPAT5)
4. PA(i-13:0/i-16:0) + Cytidine triphosphate => CDP-DG(i-13:0/i-16:0) + Pyrophosphate; enzyme: Phosphatidate cytidylyltransferase 2 (CDS2); EC 2.7.7.41
5. CDP-DG(i-13:0/i-16:0) + Glycerol 3-phosphate => Cytidine monophosphate + PGP(i-13:0/i-16:0); enzyme: CDP-diacylglycerol--glycerol-3-phosphate 3-phosphatidyltransferase, mitochondrial (PGS1); EC 2.7.8.5
6. Water + PGP(i-13:0/i-16:0) => PG(i-13:0/i-16:0) + Phosphate; enzyme: Phosphatidylglycerophosphatase and protein-tyrosine phosphatase 1 (PTPMT1)
7. PG(i-13:0/i-16:0) + CDP-DG(a-13:0/i-22:0) => Cytidine monophosphate + CL(i-13:0/i-16:0/a-13:0/i-22:0); enzyme: Cardiolipin synthase (CRLS1)

Linked pathways
Glycolysis via Dihydroxyacetone phosphate

Proteins
Phosphatidate cytidylyltransferase 2 (CDS2, O95674); Cardiolipin synthase (CRLS1, Q9UJA2); CDP-diacylglycerol--glycerol-3-phosphate 3-phosphatidyltransferase, mitochondrial (PGS1, Q32NB8); Glycerol-3-phosphate acyltransferase 1, mitochondrial (GPAM, Q9HCL2); Glycerol-3-phosphate dehydrogenase [NAD(+)], cytoplasmic (GPD1, P21695); Phosphatidylglycerophosphatase and protein-tyrosine phosphatase 1 (PTPMT1, Q8WUK0); 1-acyl-sn-glycerol-3-phosphate acyltransferase epsilon (AGPAT5, Q9NUQ2)

Metabolites
CDP-DG(a-13:0/i-22:0); CDP-DG(i-13:0/i-16:0); CL(i-13:0/i-16:0/a-13:0/i-22:0); Coenzyme A; Cytidine monophosphate; Cytidine triphosphate; Dihydroxyacetone phosphate; Glycerol 3-phosphate; Hydrogen Ion; Isohexadecanoyl-CoA; Isotridecanoyl-CoA; LPA(i-13:0/0:0); NAD; NADH; PA(i-13:0/i-16:0); PG(i-13:0/i-16:0); PGP(i-13:0/i-16:0); Phosphate; Pyrophosphate; Water

References
PMID 16678169, PMID 21173190, PMID 22409430, PMID 18238778, PMID 16460752, PMID 24549054, PMID 7772607, PMID 14702039, PMID 17974005